One subsystem of Path2Models BMID000000141608, a genome-scale metabolic model of Desulfovibrio magneticus (strain ATCC 700980 / DSM 13731 / RS-1): 3 reactions and 12 genes.
The model assigns no subsystems; reactions are grouped by the KEGG pathway of their KEGG reaction, so a group may be only a fragment of its pathway. Arrows are two-way because the pipeline did not curate directions.

1. 5,10-Methylenetetrahydrofolate:glycine hydroxymethyltransferase, EC 2.1.2.1
   (6R)-5,10-methylenetetrahydrofolate + H2O + glycine <=> L-serine + (6S)-5,6,7,8-tetrahydrofolate  (intracellular)
   Genes: DMR_14920 or DMR_39990 or DMR_18240 or MetaCyc_GHJL_1504_MONOMER or MetaCyc_GHJL_4052_MONOMER

2. L-Asparagine amidohydrolase, EC 3.5.1.1, 3.5.1.38, 3.5.5.4
   NH4(+) + L-aspartate(1-) <=> L-asparagine zwitterion + H2O  (intracellular)
   Genes: DMR_05910 or DMR_00560 or DMR_42760 or MetaCyc_GHJL_597_MONOMER

3. L-aspartate:ammonia ligase (AMP-forming), EC 6.3.1.1, 6.3.5.4
   H(+) + diphosphate(3-) + AMP + L-asparagine zwitterion <=> NH4(+) + ATP + L-aspartate(1-)  (intracellular)
   Genes: DMR_00560 or DMR_05910 or DMR_42760 or MetaCyc_GHJL_56_MONOMER or MetaCyc_GHJL_4331_MONOMER or MetaCyc_GHJL_4334_MONOMER

Genes: DMR_05910, DMR_00560, DMR_42760, MetaCyc_GHJL_597_MONOMER, DMR_14920, DMR_39990, DMR_18240, MetaCyc_GHJL_1504_MONOMER, MetaCyc_GHJL_4052_MONOMER, MetaCyc_GHJL_56_MONOMER, MetaCyc_GHJL_4331_MONOMER, MetaCyc_GHJL_4334_MONOMER

Subsystem: Cyanoamino acid metabolism